BT (cumbof/muODE): menaquinol-11 biosynthesis
Organism: an organism or community that the file does not name
3 reactions and 1 gene.

- S-Adenosyl-L-methionine + Demethylphylloquinone -> H+ + S-Adenosyl-homocysteine + Vitamin K1 in the cytosol. rxn04674 (EC 2.1.1.163), encoded by CP092641_1_2119.
- S-Adenosyl-L-methionine + 2-Demethylmenaquinol 8 -> H+ + S-Adenosyl-homocysteine + Menaquinol 8 in the cytosol. S-adenosylmethione:2-demthylmenaquinole methyltransferase (menaquinone 8) (EC 2.1.1.163), encoded by CP092641_1_2119.
- S-Adenosyl-L-methionine + 2-[(2E,6E,10E,14E,18E)-3,7,11,15,19,23-hexamethyltetracosa-2,6,10,14,18,22-hexaen-1-yl]naphthalene-1,4-diol -> H+ + S-Adenosyl-homocysteine + Menaquinol6 in the cytosol. RXN-9220 (EC 2.1.1.163), encoded by CP092641_1_2119.